AGORA2 Blautia nov ERR2221265: Purine catabolism
Organism: Blautia nov ERR2221265
10 reactions and 15 genes.

reaction | equation | compartment | EC | gene rule | PMID
5aizc decarboxylase | 5-amino-1-(5-phospho-D-ribosyl)imidazole-4-carboxylate + H+ => 5-amino-1-(5-phospho-D-ribosyl)imidazole + CO2 | cytosol | 4.1.1.21 | (unknown gene and ERR2221265.contigs.RAST.CDS.1224) or ERR2221265.contigs.RAST.CDS.1224 | -
5-Nucleotidase (IMP) | H2O + IMP => Inosine + phosphate | cytosol | 3.1.3.5, 3.1.3.99 | ERR2221265.contigs.RAST.CDS.2517 or ERR2221265.contigs.RAST.CDS.2516 or ERR2221265.contigs.RAST.CDS.473 | -
Purine-Nucleoside Phosphorylase (Inosine) | Inosine + phosphate <=> Hypoxanthine + alpha-D-Ribose 1-phosphate | cytosol | 2.4.2.1, 2.4.2.15 | ERR2221265.contigs.RAST.CDS.2411 | -
Purine-Nucleoside Phosphorylase (Deoxyinosine) | Deoxyinosine + phosphate <=> 2-Deoxy-D-ribose 1-phosphate + Hypoxanthine | cytosol | 2.4.2.1, 2.4.2.4 | ERR2221265.contigs.RAST.CDS.2411 | -
Purine-Nucleoside Phosphorylase (Deoxyadenosine) | 2-deoxyadenosine + phosphate <=> 2-Deoxy-D-ribose 1-phosphate + Adenine | cytosol | 2.4.2.1 | ERR2221265.contigs.RAST.CDS.2411 | -
Purine-Nucleoside Phosphorylase (Deoxyguanosine) | Deoxyguanosine + phosphate <=> 2-Deoxy-D-ribose 1-phosphate + Guanine | cytosol | 2.4.2.1, 2.4.2.4 | ERR2221265.contigs.RAST.CDS.2411 | -
Guanine Deaminase | Guanine + H2O + H+ => Ammonium + Xanthine | cytosol | 3.5.4.3 | ERR2221265.contigs.RAST.CDS.2991 or ERR2221265.contigs.RAST.CDS.765 | -
xanthine phosphoribosyltransferase | 5-Phospho-alpha-D-ribose 1-diphosphate + Xanthine => Diphosphate + Xanthosine 5-phosphate | cytosol | 2.4.2.22, 2.4.2.8 | ERR2221265.contigs.RAST.CDS.1513 or ERR2221265.contigs.RAST.CDS.1466 | -
Xanthine:NAD+ Oxidoreductase | H2O + NAD+ + Xanthine => H+ + NADH + Urate | cytosol | 1.17.1.4 | (ERR2221265.contigs.RAST.CDS.3388 or ERR2221265.contigs.RAST.CDS.3421) and ERR2221265.contigs.RAST.CDS.3387 and (ERR2221265.contigs.RAST.CDS.3391 or ERR2221265.contigs.RAST.CDS.2504 or ERR2221265.contigs.RAST.CDS.3389) | -
Purine-Nucleoside Phosphorylase (Guanosine) | Guanosine + phosphate <=> Guanine + alpha-D-Ribose 1-phosphate | cytosol | 2.4.2.1, 2.4.2.15 | ERR2221265.contigs.RAST.CDS.2411 | -

Genes: ERR2221265.contigs.RAST.CDS.1224, ERR2221265.contigs.RAST.CDS.2991, ERR2221265.contigs.RAST.CDS.765, ERR2221265.contigs.RAST.CDS.2517, ERR2221265.contigs.RAST.CDS.2516, ERR2221265.contigs.RAST.CDS.473, ERR2221265.contigs.RAST.CDS.2411, ERR2221265.contigs.RAST.CDS.1513, ERR2221265.contigs.RAST.CDS.1466, ERR2221265.contigs.RAST.CDS.3388, ERR2221265.contigs.RAST.CDS.3421, ERR2221265.contigs.RAST.CDS.3387, ERR2221265.contigs.RAST.CDS.3391, ERR2221265.contigs.RAST.CDS.2504, ERR2221265.contigs.RAST.CDS.3389